AGORA2 Escherichia coli O104 H4 str 11 02281: Plant polysaccharide degradation
Organism: Escherichia coli O104 H4 str 11 02281
6 reactions and 6 genes.

reaction | equation | compartment | EC | gene rule | PMID
UDP-apiose:apigenin 7-O-beta-D-glucoside 2-O-beta-D-apiofuranosyltransferase | Apigenin 7-O-beta-D-glucoside + UDP-apiose ⇌ Apigenin 7-O-[beta-D-apiosyl-(1->2)-beta-D-glucoside] + proton + UDP | cytosol | - | BAE61_RS18750 | -
ATP:L-arabinose 1-phosphotransferase | L-arabinose + ATP ⇌ ADP + beta-L-Arabinose 1-phosphate | cytosol | - | WP_000144117.1 or BAE61_RS13445 | -
a-galactosidase (melibiose) | Water + Melibiose → D-Galactose + D-glucose | cytosol | 3.2.1.22 | BAE61_RS14605 | -
a-galactosidase (stachyose) | Water + Stachyose ⇌ D-Galactose + Raffinose | cytosol | 3.2.1.22 | BAE61_RS14605 | -
Raffinose galactohydrolase | Water + Raffinose → D-Galactose + Sucrose | cytosol | 3.2.1.22 | BAE61_RS14605 | -
sucrose hydrolyzing enzyme | Water + Sucrose → D-Fructose + D-glucose | cytosol | 3.2.1.26 | BAE61_RS20310 or WP_000649004.1 | -

Genes: BAE61_RS18750, WP_000144117.1, BAE61_RS13445, BAE61_RS14605, BAE61_RS20310, WP_000649004.1